One subsystem of blankName (saracardoso/Metabolic_Models), a genome-scale metabolic model of Homo sapiens: 44 reactions and 17 genes.

1. MAR07501
   chondroitin sulfate A (GalNAc4S-GlcA) proteoglycan + H2O -> [protein]-L-serine + chondroitin sulfate A (GalNAc4S-GlcA), free chain  (lysosome)
   MetaNetX MNXR96921 Closed in the default model.

2. MAR07502, EC 3.1.6.12
   chondroitin sulfate A (GalNAc4S-GlcA), free chain + H2O -> chondroitin sulfate A (GalNAc4S-GlcA), degradation product 1 + H+ + sulfate  (lysosome)
   Genes: ARSB
   MetaNetX MNXR104179 Closed in the default model.

3. MAR07504, EC 3.2.1.52
   chondroitin sulfate A (GalNAc4S-GlcA), degradation product 1 + H2O -> chondroitin sulfate A (GalNAc4S-GlcA), degradation product 2 + N-acetylgalactosamine  (lysosome)
   Genes: HEXB or HEXD or HEXA
   MetaNetX MNXR101819 Closed in the default model.

4. MAR07505, EC 3.2.1.31
   chondroitin sulfate A (GalNAc4S-GlcA), degradation product 2 + H2O -> chondroitin sulfate A (GalNAc4S-GlcA), degradation product 3 + glucuronate  (lysosome)
   Genes: KL or GUSB
   MetaNetX MNXR100158 Closed in the default model.

5. MAR07506, EC 3.1.6.12
   chondroitin sulfate A (GalNAc4S-GlcA), degradation product 3 + H2O -> chondroitin sulfate A (GalNAc4S-GlcA), degradation product 4 + H+ + sulfate  (lysosome)
   Genes: ARSB
   MetaNetX MNXR104180

6. MAR07507, EC 3.2.1.35, 3.2.1.52
   chondroitin sulfate A (GalNAc4S-GlcA), degradation product 4 + H2O -> chondroitin sulfate A (GalNAc4S-GlcA), degradation product 5 + N-acetylgalactosamine  (lysosome)
   Genes: HEXB or HYAL2 or HYAL4 or SPAM1 or HYAL1 or HEXD or HYAL3 or HEXA
   MetaNetX MNXR101828

7. MAR07508
   chondroitin sulfate A (GalNAc4S-GlcA), degradation product 5 + 4 H2O -> D-xylose + 2 galactose + glucuronate + H+ + sulfate  (lysosome)
   MetaNetX MNXR101072

8. MAR07503, EC 3.2.1.35, 3.2.1.52
   chondroitin sulfate A (GalNAc4S-GlcA), free chain + 2 H2O -> chondroitin sulfate A (GalNAc4S-GlcA), degradation product 2 + H+ + N-acetylgalactosamine + sulfate  (lysosome)
   Genes: HEXB or HYAL2 or HYAL4 or SPAM1 or HYAL1 or HEXD or HYAL3 or HEXA
   MetaNetX MNXR101846 Closed in the default model.

9. MAR07513
   chondroitin sulfate B - dermatan sulfate (IdoA2S-GalNAc4S) proteoglycan + H2O -> [protein]-L-serine + chondroitin sulfate B - dermatan sulfate (IdoA2S-GalNAc4S), free chain  (lysosome)
   MetaNetX MNXR96922

10. MAR07514, EC 3.1.6.12
   chondroitin sulfate B - dermatan sulfate (IdoA2S-GalNAc4S), free chain + H2O -> chondroitin sulfate B - dermatan sulfate (IdoA2S-GalNAc4S), degradation product 1 + H+ + sulfate  (lysosome)
   Genes: ARSB
   MetaNetX MNXR104181 Closed in the default model.

11. MAR07516, EC 3.2.1.52
   chondroitin sulfate B - dermatan sulfate (IdoA2S-GalNAc4S), degradation product 1 + H2O -> chondroitin sulfate B - dermatan sulfate (IdoA2S-GalNAc4S), degradation product 2 + N-acetylgalactosamine  (lysosome)
   Genes: HEXB or HEXD or HEXA
   MetaNetX MNXR101829 Closed in the default model.

12. MAR07517, EC 3.1.6.13
   chondroitin sulfate B - dermatan sulfate (IdoA2S-GalNAc4S), degradation product 2 + H2O -> chondroitin sulfate B - dermatan sulfate (IdoA2S-GalNAc4S), degradation product 3 + H+ + sulfate  (lysosome)
   Genes: IDS
   MetaNetX MNXR104161

13. MAR07518, EC 3.2.1.76
   chondroitin sulfate B - dermatan sulfate (IdoA2S-GalNAc4S), degradation product 3 + H2O -> chondroitin sulfate A (GalNAc4S-GlcA), degradation product 3 + L-iduronic acid  (lysosome)
   Genes: IDUA
   MetaNetX MNXR100800

14. MAR07515, EC 3.2.1.35, 3.2.1.52
   chondroitin sulfate B - dermatan sulfate (IdoA2S-GalNAc4S), free chain + 2 H2O -> chondroitin sulfate B - dermatan sulfate (IdoA2S-GalNAc4S), degradation product 2 + H+ + N-acetylgalactosamine + sulfate  (lysosome)
   Genes: HEXB or HYAL2 or HYAL4 or SPAM1 or HYAL1 or HEXD or HYAL3 or HEXA
   MetaNetX MNXR101850

15. MAR07525
   chondroitin sulfate C (GalNAc6S-GlcA) proteoglycan + H2O -> [protein]-L-serine + chondroitin sulfate C (GalNAc6S-GlcA), free chain  (lysosome)
   MetaNetX MNXR96923 Closed in the default model.

16. MAR07526, EC 3.1.6.4, 3.2.1.18, 3.2.1.23, 3.4.16.5
   chondroitin sulfate C (GalNAc6S-GlcA), free chain + H2O -> chondroitin sulfate C (GalNAc6S-GlcA), degradation product 1 + H+ + sulfate  (lysosome)
   Genes: CTSA and GALNS and GLB1 and NEU1
   MetaNetX MNXR104229 Closed in the default model.

17. MAR07528, EC 3.2.1.52
   chondroitin sulfate C (GalNAc6S-GlcA), degradation product 1 + H2O -> chondroitin sulfate C (GalNAc6S-GlcA), degradation product 2 + N-acetylgalactosamine  (lysosome)
   Genes: HEXB or HEXD or HEXA
   MetaNetX MNXR101830 Closed in the default model.

18. MAR07529, EC 3.2.1.31
   chondroitin sulfate C (GalNAc6S-GlcA), degradation product 2 + H2O -> chondroitin sulfate C (GalNAc6S-GlcA), degradation product 3 + glucuronate  (lysosome)
   Genes: KL or GUSB
   MetaNetX MNXR100159 Closed in the default model.

19. MAR07530, EC 3.1.6.4, 3.2.1.18, 3.2.1.23, 3.4.16.5
   chondroitin sulfate C (GalNAc6S-GlcA), degradation product 3 + H2O -> chondroitin sulfate C (GalNAc6S-GlcA), degradation product 4 + H+ + sulfate  (lysosome)
   Genes: CTSA and GALNS and GLB1 and NEU1
   MetaNetX MNXR104230 Closed in the default model.

20. MAR07532, EC 3.2.1.52
   chondroitin sulfate C (GalNAc6S-GlcA), degradation product 4 + H2O -> chondroitin sulfate C (GalNAc6S-GlcA), degradation product 5 + N-acetylgalactosamine  (lysosome)
   Genes: HEXB or HEXD or HEXA
   MetaNetX MNXR101831 Closed in the default model.

21. MAR07533
   chondroitin sulfate C (GalNAc6S-GlcA), degradation product 5 + 4 H2O -> D-xylose + 2 galactose + glucuronate + H+ + sulfate  (lysosome)
   MetaNetX MNXR101073 Closed in the default model.

22. MAR07531, EC 3.2.1.52
   chondroitin sulfate C (GalNAc6S-GlcA), degradation product 3 + 2 H2O -> chondroitin sulfate C (GalNAc6S-GlcA), degradation product 5 + H+ + N-acetylgalactosamine + sulfate  (lysosome)
   Genes: HEXB or HEXD or HEXA
   MetaNetX MNXR101852 Closed in the default model.

23. MAR07527, EC 3.2.1.52
   chondroitin sulfate C (GalNAc6S-GlcA), free chain + 2 H2O -> chondroitin sulfate C (GalNAc6S-GlcA), degradation product 2 + H+ + N-acetylgalactosamine + sulfate  (lysosome)
   Genes: HEXB or HEXD or HEXA
   MetaNetX MNXR101851 Closed in the default model.

24. MAR07541
   chondroitin sulfate D (GlcNAc6S-GlcA2S) proteoglycan + H2O -> [protein]-L-serine + chondroitin sulfate D (GlcNAc6S-GlcA2S), free chain  (lysosome)
   MetaNetX MNXR96924 Closed in the default model.

25. MAR07542, EC 3.1.6.4, 3.2.1.18, 3.2.1.23, 3.4.16.5
   chondroitin sulfate D (GlcNAc6S-GlcA2S), free chain + H2O -> chondroitin sulfate D (GlcNAc6S-GlcA2S), degradation product 1 + H+ + sulfate  (lysosome)
   Genes: CTSA and GALNS and GLB1 and NEU1
   MetaNetX MNXR104231 Closed in the default model.

26. MAR07544, EC 3.2.1.52
   chondroitin sulfate D (GlcNAc6S-GlcA2S), degradation product 1 + H2O -> chondroitin sulfate D (GlcNAc6S-GlcA2S), degradation product 2 + N-acetylgalactosamine  (lysosome)
   Genes: HEXB or HEXD or HEXA
   MetaNetX MNXR101832 Closed in the default model.

27. MAR07545
   chondroitin sulfate D (GlcNAc6S-GlcA2S), degradation product 2 + H2O -> chondroitin sulfate D (GlcNAc6S-GlcA2S), degradation product 3 + H+ + sulfate  (lysosome)
   MetaNetX MNXR104162 Closed in the default model.

28. MAR07546, EC 3.2.1.31
   chondroitin sulfate D (GlcNAc6S-GlcA2S), degradation product 3 + H2O -> chondroitin sulfate D (GlcNAc6S-GlcA2S), degradation product 4 + glucuronate  (lysosome)
   Genes: KL or GUSB
   MetaNetX MNXR100160 Closed in the default model.

29. MAR07547, EC 3.1.6.4, 3.2.1.18, 3.2.1.23, 3.4.16.5
   chondroitin sulfate D (GlcNAc6S-GlcA2S), degradation product 4 + H2O -> chondroitin sulfate D (GlcNAc6S-GlcA2S), degradation product 5 + H+ + sulfate  (lysosome)
   Genes: CTSA and GALNS and GLB1 and NEU1
   MetaNetX MNXR104232 Closed in the default model.

30. MAR07549, EC 3.2.1.52
   chondroitin sulfate D (GlcNAc6S-GlcA2S), degradation product 5 + H2O -> chondroitin sulfate D (GlcNAc6S-GlcA2S), degradation product 6 + N-acetylgalactosamine  (lysosome)
   Genes: HEXB or HEXD or HEXA
   MetaNetX MNXR101833 Closed in the default model.

31. MAR07550
   chondroitin sulfate D (GlcNAc6S-GlcA2S), degradation product 6 + H2O -> chondroitin sulfate C (GalNAc6S-GlcA), degradation product 5 + H+ + sulfate  (lysosome)
   MetaNetX MNXR104163 Closed in the default model.

32. MAR07548, EC 3.2.1.52
   chondroitin sulfate D (GlcNAc6S-GlcA2S), degradation product 4 + 2 H2O -> chondroitin sulfate D (GlcNAc6S-GlcA2S), degradation product 6 + H+ + N-acetylgalactosamine + sulfate  (lysosome)
   Genes: HEXB or HEXD or HEXA
   MetaNetX MNXR101854 Closed in the default model.

33. MAR07543, EC 3.2.1.52
   chondroitin sulfate D (GlcNAc6S-GlcA2S), free chain + 2 H2O -> chondroitin sulfate D (GlcNAc6S-GlcA2S), degradation product 2 + H+ + N-acetylgalactosamine + sulfate  (lysosome)
   Genes: HEXB or HEXD or HEXA
   MetaNetX MNXR101853 Closed in the default model.

34. MAR07557
   chondroitin sulfate E (GalNAc4,6diS-GlcA) proteoglycan + H2O -> [protein]-L-serine + chondroitin sulfate E (GalNAc4,6diS-GlcA), free chain  (lysosome)
   MetaNetX MNXR96925 Closed in the default model.

35. MAR07558, EC 3.1.6.12
   chondroitin sulfate E (GalNAc4,6diS-GlcA), free chain + H2O -> chondroitin sulfate E (GalNAc4,6diS-GlcA), degradation product 1 + H+ + sulfate  (lysosome)
   Genes: ARSB
   MetaNetX MNXR104182 Closed in the default model.

36. MAR07560, EC 3.1.6.4, 3.2.1.18, 3.2.1.23, 3.4.16.5
   chondroitin sulfate E (GalNAc4,6diS-GlcA), degradation product 1 + H2O -> chondroitin sulfate E (GalNAc4,6diS-GlcA), degradation product 2 + H+ + sulfate  (lysosome)
   Genes: CTSA and GALNS and GLB1 and NEU1
   MetaNetX MNXR104233 Closed in the default model.

37. MAR07561, EC 3.2.1.52
   chondroitin sulfate E (GalNAc4,6diS-GlcA), degradation product 2 + H2O -> chondroitin sulfate E (GalNAc4,6diS-GlcA), degradation product 3 + N-acetylgalactosamine  (lysosome)
   Genes: HEXB or HEXD or HEXA
   MetaNetX MNXR101834 Closed in the default model.

38. MAR07562, EC 3.2.1.31
   chondroitin sulfate E (GalNAc4,6diS-GlcA), degradation product 3 + H2O -> chondroitin sulfate E (GalNAc4,6diS-GlcA), degradation product 4 + glucuronate  (lysosome)
   Genes: KL or GUSB
   MetaNetX MNXR100161 Closed in the default model.

39. MAR07563, EC 3.2.1.52
   chondroitin sulfate E (GalNAc4,6diS-GlcA), degradation product 4 + 3 H2O -> chondroitin sulfate E (GalNAc4,6diS-GlcA), degradation product 7 + 2 H+ + N-acetylgalactosamine + 2 sulfate  (lysosome)
   Genes: HEXB or HEXD or HEXA
   MetaNetX MNXR101856 Closed in the default model.

40. MAR07567
   chondroitin sulfate E (GalNAc4,6diS-GlcA), degradation product 7 + 5 H2O -> D-xylose + 2 galactose + glucuronate + 2 H+ + 2 sulfate  (lysosome)
   MetaNetX MNXR101074 Closed in the default model.

41. MAR07564, EC 3.1.6.12
   chondroitin sulfate E (GalNAc4,6diS-GlcA), degradation product 4 + H2O -> chondroitin sulfate E (GalNAc4,6diS-GlcA), degradation product 5 + H+ + sulfate  (lysosome)
   Genes: ARSB
   MetaNetX MNXR104183 Closed in the default model.

42. MAR07565, EC 3.4.16.5, 3.2.1.35, 3.1.6.4, 3.2.1.23
   chondroitin sulfate E (GalNAc4,6diS-GlcA), degradation product 5 + H2O -> chondroitin sulfate E (GalNAc4,6diS-GlcA), degradation product 6 + H+ + sulfate  (lysosome)
   Genes: CTSA or HYAL2 or HYAL4 or SPAM1 or HYAL1 or GALNS or GLB1 or HYAL3
   MetaNetX MNXR104234 Closed in the default model.

43. MAR07566, EC 3.2.1.52
   chondroitin sulfate E (GalNAc4,6diS-GlcA), degradation product 6 + H2O -> chondroitin sulfate E (GalNAc4,6diS-GlcA), degradation product 7 + N-acetylgalactosamine  (lysosome)
   Genes: HEXB or HEXD or HEXA
   MetaNetX MNXR101835 Closed in the default model.

44. MAR07559, EC 3.2.1.35, 3.2.1.52
   chondroitin sulfate E (GalNAc4,6diS-GlcA), free chain + 3 H2O -> chondroitin sulfate E (GalNAc4,6diS-GlcA), degradation product 3 + 2 H+ + N-acetylgalactosamine + 2 sulfate  (lysosome)
   Genes: HEXB or HYAL2 or HYAL4 or SPAM1 or HYAL1 or HEXD or HYAL3 or HEXA
   MetaNetX MNXR101855 Closed in the default model.

Subsystem: Chondroitin sulfate degradation